# Cardiolipin Biosynthesis CL(13:0/i-20:0/21:0/22:0) (SMP0198641)

Organism: Homo sapiens
Category: Metabolite Pathway / Metabolic

## Description
Cardiolipin (CL) is an important component of the inner mitochondrial membrane where it constitutes about 20% of the total lipid composition. It is essential for the optimal function of numerous enzymes that are involved in mitochondrial energy metabolism (Wikipedia). Cardiolipin biosynthesis occurs mainly in the mitochondria, but there also exists an alternative synthesis route for CDP-diacylglycerol that takes place in the endoplasmic reticulum. This second route may supplement this pathway. All membrane-localized enzymes are coloured dark green in the image. First, dihydroxyacetone phosphate (or glycerone phosphate) from glycolysis is used by the cytosolic enzyme glycerol-3-phosphate dehydrogenase [NAD(+)] to synthesize sn-glycerol 3-phosphate. Second, the mitochondrial outer membrane enzyme glycerol-3-phosphate acyltransferase esterifies an acyl-group to the sn-1 position of sn-glycerol 3-phosphate to form 1-acyl-sn-glycerol 3-phosphate (lysophosphatidic acid or LPA). Third, the enzyme 1-acyl-sn-glycerol-3-phosphate acyltransferase converts LPA into phosphatidic acid (PA or 1,2-diacyl-sn-glycerol 3-phosphate) by esterifying an acyl-group to the sn-2 position of the glycerol backbone. PA is then transferred to the inner mitochondrial membrane to continue cardiolipin synthesis. Fourth, magnesium-dependent phosphatidate cytidylyltransferase catalyzes the conversion of PA into CDP-diacylglycerol. Fifth, CDP-diacylglycerol--glycerol-3-phosphate 3-phosphatidyltransferase synthesizes phosphatidylglycerophosphate (PGP). Sixth, phosphatidylglycerophosphatase and protein-tyrosine phosphatase dephosphorylates PGP to form phosphatidylglycerol (PG). Last, cardiolipin synthase catalyzes the synthesis of cardiolipin by transferring a phosphatidyl group from a second CDP-diacylglycerol to PG. It requires a divalent metal cation cofactor.

## References
PMID 16678169, PMID 21173190, PMID 22409430, PMID 16460752, PMID 24549054, PMID 7772607, PMID 14702039, PMID 17974005